AGORA2 Escherichia coli 180200: ROS detoxification
Organism: Escherichia coli 180200
3 reactions and 8 genes.

1. Superoxide Dismutase, EC 1.15.1.1
   2 H+ + 2 superoxide -> Hydrogen peroxide + O2  (cytosol)
   Genes: EC180200_RS23015 or (WP_000007283.1 or EC180200_RS10805) or EC180200_RS10755 or WP_001296937.1

2. hydrogen peroxide reductase (thioredoxin), EC 1.11.1.7
   Hydrogen peroxide + Reduced thioredoxin -> 2 H2O + Oxidized thioredoxin  (cytosol)
   Genes: EC180200_RS22290

3. Hydrogen-Peroxide:Hydrogen-Peroxide Oxidoreductase Ec:1.11.1.6
   2 Hydrogen peroxide -> 2 H2O + O2  (cytosol)
   Genes: (EC180200_RS23275 or EC180200_RS11215) or (EC180200_RS23275 or EC180200_RS11215)